Lactobacillus delbrueckii subsp. sunkii strain JCM 17838 (Tjmoutinho/Lactobacillus): Thiamine metabolism
Organism: Lactobacillus delbrueckii subsp. allosunkii
4 reactions and 4 genes.
The model file names no subsystems; reactions are grouped by the subsystem or pathway that their identifiers have in BiGG, VMH, KEGG or MetaCyc, so a group may be only a fragment of its pathway.

1. ATP:thiamine diphosphotransferase, EC 2.7.6.2
   ATP + Thiamin <=> AMP + TPP + H+  (cytosol)
   Genes: 1050107_._3_._peg_._1279

2. ATP:thiamin-phosphate phosphotransferase, EC 2.7.4.16
   ATP + H+ + Thiamine phosphate <=> ADP + TPP  (cytosol)
   Genes: 1050107_._3_._peg_._940

3. Thiamin hydrolase, EC 3.5.99.2
   H2O + Thiamin => H+ + Toxopyrimidine + 4-Methyl-5--2-hydroxyethyl-thiazole  (cytosol)
   Genes: 1050107_._3_._peg_._41

4. 1-Deoxy-D-xylulose-5-phosphate pyruvate-lyase (carboxylating), EC 2.2.1.7
   Pyruvate + H+ + Glyceraldehyde3-phosphate => CO2 + 1-deoxy-D-xylulose5-phosphate  (cytosol)
   Genes: 1050107_._3_._peg_._1539

Genes: 1050107_._3_._peg_._1279, 1050107_._3_._peg_._41, 1050107_._3_._peg_._1539, 1050107_._3_._peg_._940